SRR9219824.asm1 (Gibbons-Lab/2021_microbiome_course_data): PEP-dependent transporter
Organism: an organism or community that the file does not name
3 reactions and 2 genes.
The model file names no subsystems; reactions are grouped by the subsystem or pathway that their identifiers have in BiGG, VMH, KEGG or MetaCyc, so a group may be only a fragment of its pathway.

1. FUCpts
   L-fuculose [extracellular space] + Phosphoenolpyruvate [cytosol] => L-Fuculose 1-phosphate [cytosol] + Pyruvate [cytosol]

2. GLCADpts
   Alpha D-glucose [extracellular space] + Phosphoenolpyruvate [cytosol] => Alpha-D-glucose 6 phosphate [cytosol] + Pyruvate [cytosol]
   Genes: k141_43_126

3. D-sorbitol transport via PEP:Pyr PTS
   Phosphoenolpyruvate [cytosol] + D-Sorbitol [extracellular space] => Pyruvate [cytosol] + D-Sorbitol 6-phosphate [cytosol]
   Genes: k141_43_329
   MetaNetX MNXR104290

Genes: k141_43_126, k141_43_329